Path2Models BMID000000140265: Carbon fixation pathways in prokaryotes
Organism: Leuconostoc gasicomitatum (strain DSM 15947 / CECT 5767 / JCM 12535 / LMG 18811 / TB1-10)
16 reactions and 30 genes.
The model assigns no subsystems; reactions are grouped by the KEGG pathway of their KEGG reaction, so a group may be only a fragment of its pathway. Arrows are two-way because the pipeline did not curate directions.

- CoA + acetyl phosphate(2-) ⇌ acetyl-CoA(4-) + phosphate in the intracellular. acetyl-CoA:phosphate acetyltransferase (EC 2.3.1.8), encoded by pta [LEGAS_1254] or MetaCyc_GHH1_1679_MONOMER.
- H(+) + malonyl-CoA(5-) + ADP + phosphate ⇌ acetyl-CoA(4-) + ATP + bicarbonate in the intracellular. Acetyl-CoA:carbon-dioxide ligase (ADP-forming) (EC 6.4.1.2), encoded by accA [LEGAS_1507] or LEGAS_RS07485 [LEGAS_1508] or LEGAS_RS07490 [LEGAS_1509] or accB [LEGAS_1511].
- H(+) + CO(2) + reduced ferredoxin + acetyl-CoA(4-) ⇌ CoA + oxidized ferredoxin + pyruvate in the intracellular. pyruvate:ferredoxin 2-oxidoreductase (CoA-acetylating) (EC 1.2.7.-, 1.2.7.1), encoded by lpdA [LEGAS_1378] or LEGAS_RS06840 [LEGAS_1379] or LEGAS_RS06845 [LEGAS_1380] or LEGAS_RS06850 [LEGAS_1381].
- 2 H(+) + CO(2) + 2 reduced ferredoxin + succinyl-CoA(5-) ⇌ CoA + 2 oxidized ferredoxin + 2-oxoglutarate in the intracellular. 2-oxoglutarate:ferredoxin oxidoreductase (decarboxylating) (EC 1.2.7.3), encoded by lpdA [LEGAS_1378].
- H2O + pyruvate + ATP ⇌ 2 H(+) + AMP + phosphoenolpyruvate + phosphate in the intracellular. ATP:pyruvate,water phosphotransferase (EC 2.7.9.2), encoded by pyk [LEGAS_1102].
- H(+) + oxaloacetate + phosphate ⇌ CO(2) + H2O + phosphoenolpyruvate in the intracellular. phosphate:oxaloacetate carboxy-lyase (adding phosphate;phosphoenolpyruvate-forming) (EC 4.1.1.31), encoded by ppcA [LEGAS_0492].
- CoA + citrate + ATP ⇌ acetyl-CoA(4-) + oxaloacetate + ADP + phosphate in the intracellular. acetyl-CoA:oxaloacetate C-acetyltransferase [(pro-S)-carboxymethyl-forming, ADP-phosphorylating] (EC 2.3.3.8, 4.1.3.6), encoded by citD [LEGAS_0214] or citE [LEGAS_0215] or citF [LEGAS_0216].
- diphosphate(3-) + AMP + acetyl-CoA(4-) ⇌ CoA + acetate + ATP in the intracellular. Acetate:CoA ligase (AMP-forming) (EC 6.2.1.1), encoded by MetaCyc_GHH1_1469_MONOMER.
- acetyl phosphate(2-) + ADP ⇌ acetate + ATP in the intracellular. ATP:acetate phosphotransferase (EC 2.7.2.1, 2.7.2.15), encoded by LEGAS_RS05385 [LEGAS_1085] or LEGAS_RS07735 [LEGAS_1559] or MetaCyc_GHH1_1028_MONOMER or MetaCyc_GHH1_1029_MONOMER.
- H(+) + NADH(2-) + oxaloacetate ⇌ NAD(+) + (S)-malate in the intracellular. (S)-malate:NAD+ oxidoreductase (EC 1.1.1.299, 1.1.1.37, 1.1.1.38), encoded by MetaCyc_GHH1_955_MONOMER.
- H2O + fumarate(2-) ⇌ (S)-malate in the intracellular. (S)-malate hydro-lyase (fumarate-forming) (EC 4.2.1.2), encoded by MetaCyc_GHH1_1093_MONOMER.
- H(+) + NADH(2-) + (6R)-5,10-methylenetetrahydrofolate ⇌ 5-methyltetrahydrofolate(2-) + NAD(+) in the intracellular. 5-methyltetrahydrofolate:NAD+ oxidoreductase (EC 1.5.1.20), encoded by LEGAS_RS06235 [LEGAS_1257] or MetaCyc_GHH1_685_MONOMER.
- (6R)-5,10-methylenetetrahydrofolate + NADP(+) ⇌ (6R)-5,10-methenyltetrahydrofolate + NADPH in the intracellular. 5,10-methylenetetrahydrofolate:NADP+ oxidoreductase (EC 1.5.1.5), encoded by LEGAS_RS02780 [LEGAS_0551] or MetaCyc_GHH1_1269_MONOMER.
- H2O + (6R)-5,10-methenyltetrahydrofolate ⇌ H(+) + 10-formyltetrahydrofolate(2-) in the intracellular. 5,10-Methenyltetrahydrofolate 5-hydrolase (decyclizing) (EC 3.5.4.9, 6.3.4.3), encoded by LEGAS_RS02780 [LEGAS_0551] or MetaCyc_GHH1_1269_MONOMER.
- ATP + formate + (6S)-5,6,7,8-tetrahydrofolate ⇌ 10-formyltetrahydrofolate(2-) + ADP + phosphate in the intracellular. Formate:tetrahydrofolate ligase (ADP-forming) (EC 3.5.4.9, 6.3.4.3), encoded by LEGAS_RS05960 [LEGAS_1201] or purH [LEGAS_1204] or purN [LEGAS_1205] or MetaCyc_GHH1_1261_MONOMER.
- H2O + cis-aconitate(3-) ⇌ citrate in the intracellular. citrate hydro-lyase (cis-aconitate-forming) (EC 4.2.1.3, 4.2.1.4), no gene assigned.